GCF_964248735.1 (pascalaldo/bigg_models_data): genome-scale metabolic model of an organism or community that the file does not name
File GCF_964248735.1.xml in the GitHub repository pascalaldo/bigg_models_data.

The model has 1352 reactions, 846 metabolites and 908 genes. Metabolites by compartment: cytosol 591, extracellular space 179, periplasm 76.
The model file names no subsystems; reactions are grouped by the subsystem or pathway that their identifiers have in BiGG, VMH, KEGG or MetaCyc, so a group may be only a fragment of its pathway.

Subsystems (reactions, genes):
- Reactions with no subsystem: 189, 8
- Transport: 125, 173
- Nucleotide Salvage Pathway: 90, 84
- Alternate Carbon Metabolism: 77, 116
- Cofactor and Prosthetic Group Biosynthesis: 77, 75
- Transport, Inner Membrane: 52, 56
- Nucleotide Metabolism: 43, 14
- Transport, extracellular: 28, 50
- Amino Acid Metabolism: 27, 6
- Glycolysis / Gluconeogenesis: 25, 39
- Inorganic Ion Transport and Metabolism: 25, 19
- Transport, Outer Membrane Porin: 24, 2
- Purine and Pyrimidine Biosynthesis: 22, 30
- Methionine Metabolism: 21, 27
- Arginine and proline metabolism: 20, 18
- Tyrosine, Tryptophan, and Phenylalanine Metabolism: 19, 24
- Pyrimidine metabolism: 19, 7
- Murein Recycling: 18, 11
- Cell Envelope Biosynthesis: 18, 24
- Valine, leucine, and isoleucine metabolism: 17, 15
- Threonine and Lysine Metabolism: 15, 21
- Pentose phosphate pathway: 14, 38
- Pyruvate metabolism: 13, 26
- Butanoate metabolism: 13, 10
- Cofactor and Prosthetic Group Metabolism: 13, 16
- Transport, Outer Membrane: 12, 0
- ATP-driven transport: 12, 20
- Histidine metabolism: 11, 13
- Glycine and Serine Metabolism: 10, 17
- Murein Biosynthesis: 10, 6
- Carbohydrate Metabolism: 9, 9
- Starch and sucrose metabolism: 9, 11
- Membrane Lipid Metabolism: 9, 10
- Alanine and Aspartate Metabolism: 9, 15
- Carbohydrates and related molecules: 9, 9
- Secondary transporters: 9, 7
- Fructose and mannose metabolism: 8, 13
- Citric Acid Cycle: 8, 6
- Transport, ABC system: 8, 3
- Oxidative Phosphorylation: 8, 17
- Lipids: 7, 4
- Nucleotides and nucleic acids: 7, 3
- Purine metabolism: 7, 4
- Amino acids and related molecules: 7, 7
- Metabolite Repair: 7, 1
- PEP-dependent transporter: 6, 27
- Glycerophospholipid metabolism: 6, 6
- Folate Metabolism: 6, 5
- Glutamate metabolism: 6, 12
- Central Metabolism: 5, 4
- Cysteine Metabolism: 5, 15
- Phenylalanine, tyrosine and tryptophan biosynthesis: 5, 4
- Alternate Carbon and Nitrogen source, Dipeptide Metabolism: 5, 1
- Transport of unknown mechanism: 5, 0
- Fatty Acid Degradation: 4, 1
- Lysine biosynthesis: 4, 3
- Galactose metabolism: 4, 4
- Exchange and demand reactions: 3, 0
- Nucleotides: 3, 2
- TCA cycle: 3, 2
- Stickland Reaction: 3, 3
- Glycerolipid metabolism: 3, 3
- Glycine, serine and threonine metabolism: 3, 2
- Nicotinate and nicotinamide metabolism: 3, 2
- NAD Metabolism: 3, 5
- Valine, leucine and isoleucine degradation: 3, 3
- Lipid Metabolism: 3, 3
- Anaplerotic Reactions: 3, 3
- Cell Wall/Membrane/Envelope Metabolism: 3, 3
- Phosphonate and phosphate metabolism: 3, 4
- Fatty Acid Metabolism: 2, 1
- Energy Production and Conversion: 2, 2
- PHAs Metabolism: 2, 0
- aminophosphonate metabolism: 2, 1
- Coenzymes and prosthetic groups: 2, 1
- Purine metabolism (De novo): 2, 2
- Vitamin B12 and protoheme metabolism: 2, 1
- Aromatic Compound degradation: 2, 0
- ROS Detoxification: 2, 2
- Redox Metabolism: 2, 1
- Folate biosynthesis: 2, 0
- Oxidoreduction of electron transfer metabolites: 2, 3
- Alternate Carbon source: 2, 4
- Glyoxylate Metabolism: 2, 3
- Amino acid metabolism: Valine, Leucine and Isoleucine biosynthesis: 2, 1
- Alanine, aspartate and glutamate metabolism: 2, 1
- Biomass and maintenance functions: 2, 1
- Aminosugar metabolism: 2, 1
- Alternate Carbon: 1, 1
- Aromatic Acid Breakdown: 1, 1
- Riboflavin metabolism: 1, 3
- Alternate Carbon, Butanediol Metabolism: 1, 2
- IMP Biosynthesis: 1, 1
- Cofactor and Prosthetic Group Biosynthesis, Pantothenate and CoA Biosynthesis: 1, 1
- Cell Envelope Biosynthesis, Cellulose Metabolism: 1, 0
- Alternate Carbon and Nitrogen source, Amines and Polyamines Metabolism: 1, 1
- Energy Metabolism: 1, 1
- Formaldehyde Metabolism: 1, 0
- Transport, solvent extrusion: 1, 1
- Phosphate and sulfur: 1, 0
- Iron uptake and metabolism: 1, 0
- Membrane bioenergetics: 1, 1
- Cholesterol metabolism: 1, 1
- Putative Transporters: 1, 1
- Glutathione metabolism: 1, 1
- Nitrite metabolism: 1, 1
- Glyoxylate and dicarboxylate metabolism: 1, 1
- Citrate cycle (TCA cycle): 1, 1
- Polyprenyl Metabolism: 1, 0
- Terpenoid backbone biosynthesis: 1, 1
- Methylglyoxal Metabolism: 1, 0
- Inositol phosphate metabolism: 1, 0
- Sulfur metabolism: 1, 0
- Cofactor biosynthesis: Folate biosynthesis: 1, 1
- beta-Alanine metabolism: 1, 1
- Other: 1, 0
- Nitrogen metabolism: 1, 1
- Vitamins and Cofactor Biosynthesis: 1, 1
- CoA Biosynthesis: 1, 1
- Translation: 1, 1
- Raffinose Metabolism: 1, 1
- Tryptophan metabolism: 1, 1
- Amino sugar and nucleotide sugar metabolism: 1, 1
- Channel-type facilitator: 1, 3

Biomass reaction Biomass reaction: 0.000223 10-Formyltetrahydrofolate + 0.513689 L-Alanine + 0.000223 S-Adenosyl-L-methionine + 0.295792 L-Arginine + 0.241055 L-Asparagine + 0.241055 L-Aspartate + 54.1248 ATP + 0.005205 Calcium + 0.005205 Chloride + 0.000576 Coenzyme A + 0.0001 Co2+ + 0.133508 CTP + 0.000709 Copper + 0.09158 L-Cysteine + 0.026166 DATP + 0.027017 DCTP + 0.027017 DGTP + 0.026166 DTTP + 0.000223 Flavin adenine dinucleotide oxidized + 0.006715 Fe2+ + 0.007808 Iron (Fe3+) + 0.26316 L-Glutamine + 0.26316 L-Glutamate + 0.612638 Glycine + 0.215096 GTP + 48.6015 H2O + 0.094738 L-Histidine + 0.290529 L-Isoleucine + 0.195193 Potassium + 0.450531 L-Leucine + 0.343161 L-Lysine + 0.153686 L-Methionine + 0.008675 Magnesium + 0.000223 5,10-Methylenetetrahydrofolate + 0.000691 Manganese + 0.0001 Menaquinol 8 + 0.001831 Nicotinamide adenine dinucleotide + 0.000447 Nicotinamide adenine dinucleotide phosphate + 0.185265 L-Phenylalanine + 0.221055 L-Proline + 0.000223 Pyridoxal 5'-phosphate + 0.000223 Riboflavin C17H20N4O6 + 0.215792 L-Serine + 0.004338 Sulfate + 0.000223 5,6,7,8-Tetrahydrofolate + 0.000223 Thiamine diphosphate + 0.253687 L-Threonine + 0.056843 L-Tryptophan + 0.137896 L-Tyrosine + 0.1 Undecaprenyl-diphospho-N-acetylmuramoyl-(N-acetylglucosamine)-L-ala-D-glu-meso-2,6-diaminopimeloyl-D-ala-D-ala + 0.144104 UTP + 0.423162 L-Valine + 0.000341 Zinc => 53.95 ADP + 53.95 H+ + 53.9457 Phosphate + 0.773903 Diphosphate